superpathway of chorismate metabolism in an organism or community that the file does not name
Subsystem of M_xanthus_V4_efflux_P_Caulobacter (BondonMickael/M_xanthus-E_coli-Predation), a genome-scale metabolic model of an organism or community that the file does not name. It holds 3 reactions and 3 genes.
The model file names no subsystems; reactions are grouped by the subsystem or pathway that their identifiers have in BiGG, VMH, KEGG or MetaCyc, so a group may be only a fragment of its pathway.

1. 1,4-dihydroxy-2-naphthoate octaprenyltransferase (rxn08333_c), EC 2.5.1.74
   1-4-Dihydroxy-2-naphthoate + Farnesylfarnesylgeraniol -> 2-Demethylmenaquinol 8 + CO2 + PPi  (cytosol)
   Genes: MXAN_3530

2. S-adenosylmethione:2-demthylmenaquinole methyltransferase (menaquinone 8) (rxn08130_c), EC 2.1.1.163
   2-Demethylmenaquinol 8 + S-Adenosyl-L-methionine <-> S-Adenosyl-homocysteine + H+ + Menaquinol 8  (cytosol)
   Genes: MXAN_3525

3. GTP 7,8-8,9-dihydrolase (rxn00299_c), EC 3.5.4.16
   GTP + H2O -> 7,8-Dihydroneopterin 3'-triphosphate + Formate  (cytosol)
   Genes: MXAN_2955